Folate Metabolism in Corynebacterium glutamicum ATCC 13032
Subsystem of eciCG875_repaired (xueliang20/MPECMM), a genome-scale metabolic model of Corynebacterium glutamicum ATCC 13032. It holds 13 reactions.
The model file names no subsystems; reactions are grouped by the subsystem or pathway that their identifiers have in BiGG, VMH, KEGG or MetaCyc, so a group may be only a fragment of its pathway.

- 8e-06 prot_Q8NS39 + NADPH + H+ + fol <=> NADP+ + 7,8-Dihydrofolate in the cytosol. Folate reductase (EC 1.5.1.3), no gene assigned.
- 1.2e-05 prot_Q8NND9 + 2-Amino-4-hydroxy-6-(erythro-1,2,3-trihydroxypropyl)dihydropteridine triphosphate + 3 H2O <=> dhnpt + 2 H+ + 3 Phosphate in the cytosol. Alkaline phosphatase  Dihydroneopterin (EC 3.1.3.1), no gene assigned.
- 3e-06 prot_Q8NMV7 + 2-Amino-4-hydroxy-6-(erythro-1,2,3-trihydroxypropyl)dihydropteridine triphosphate + 3 H2O <=> dhnpt + 2 H+ + 3 Phosphate in the cytosol. Alkaline phosphatase  Dihydroneopterin (EC 3.1.3.1), no gene assigned.
- Glycolaldehyde + H2O + NAD+ <=> Glycolate + 2 H+ + NADH in the cytosol. Glycolaldehyde dehydrogenase (EC 1.2.1.21), no gene assigned.
- 3.2e-05 prot_Q8NS05 + 5-Formyltetrahydrofolate + H+ <=> 5,10-Methenyltetrahydrofolate + H2O in the cytosol. Aminomethyltransferase (EC 2.1.2.10), no gene assigned.
- 5,10-Methylenetetrahydrofolate + NAD+ <=> 5,10-Methenyltetrahydrofolate + NADH in the cytosol. Methylenetetrahydrofolate dehydrogenase  NAD (EC 1.5.1.15), no gene assigned.
- 0.00012 prot_Q8NSM0 + H2O + 5,10-Methenyltetrahydrofolate <=> H+ + 10-Formyltetrahydrofolate in the cytosol. Methenyltetrahydrofolate cyclohydrolase (EC 3.5.4.9, 1.5.1.15), no gene assigned.
- 1.5e-05 prot_Q8NTC5 + H2O + 10-Formyltetrahydrofolate <=> H+ + 5,6,7,8-Tetrahydrofolate + Formate in the cytosol. Formyltetrahydrofolate deformylase (EC 3.5.1.10), no gene assigned.
- 0.000103 prot_Q8NN38 + ATP + L-Glutamate + 5,6,7,8-Tetrahydrofolate <=> ADP + H+ + Phosphate + thfglu in the cytosol. TetrahydrofolateL glutamate gamma ligase  ADP forming (EC 6.3.2.17), no gene assigned.
- NAD+ + Glycine + 5,6,7,8-Tetrahydrofolate <=> NADH + CO2 + Ammonium + 5,10-Methylenetetrahydrofolate in the cytosol. Glycine Cleavage System (EC 1.4.4.2, 1.8.1.4, 2.1.2.10), no gene assigned.
- 2 H+ + 5,10-Methylenetetrahydrofolate + NADPH <=> 5-Methyltetrahydrofolate + NADP+ in the cytosol. 5 10 methylenetetrahydrofolatereductase  NADPH (EC 1.5.1.20), no gene assigned.
- 7.6e-05 prot_Q8NNM2 + NADH + 2 H+ + 5,10-Methylenetetrahydrofolate <=> NAD+ + 5-Methyltetrahydrofolate in the cytosol. 5,10-methylenetetrahydrofolate reductase (NADH) (EC 1.5.1.20), no gene assigned.
- 0.00012 prot_Q8NSM0 + NADP+ + 5,10-Methylenetetrahydrofolate <=> NADPH + 5,10-Methenyltetrahydrofolate in the cytosol. Methylenetetrahydrofolate dehydrogenase (NADP) (EC 1.5.1.5), no gene assigned.